Citric acid cycle in Streptococcus mutans TCI 294
Subsystem of AGORA2 Streptococcus mutans TCI 294, a genome-scale metabolic model of Streptococcus mutans TCI 294, version 2.01. It holds 11 reactions and 13 genes.

- Citrate ⇌ cis-Aconitate + H2O in the cytosol. aconitase (half-reaction A, Citrate hydro-lyase) (EC 4.2.1.3), encoded by (KCE_RS0103040 or WP_002276543.1) and unknown gene.
- cis-Aconitate + H2O ⇌ Isocitrate in the cytosol. aconitase (half-reaction B, Isocitrate hydro-lyase) (EC 4.2.1.3), encoded by (WP_002276543.1 or KCE_RS0103040) and unknown gene.
- Isocitrate + NAD+ ⇌ 2-Oxoglutarate + CO2 + NADH in the cytosol. isocitrate dehydrogenase NAD (EC 1.1.1.41), no gene assigned.
- Isocitrate + NADP+ ⇌ 2-Oxoglutarate + CO2 + NADPH in the cytosol. isocitrate dehydrogenase (NADP) (EC 1.1.1.42), no gene assigned.
- Citrate → Acetate + Oxaloacetate in the cytosol. Citrate Lyase (EC 4.1.3.6), encoded by KCE_RS0104595 or KCE_RS0104600 or KCE_RS0104590.
- ITP(3-) + Oxaloacetate → CO2 + IDP(3-) + Phosphoenolpyruvate in the cytosol. ITP oxaloacetate carboxy lyase adding ITP phosphoenolpyruvate forming, irreversible, encoded by KCE_RS0104850 or WP_002264265.1.
- Citrate + CoA + H+ ⇌ Acetyl-CoA + H2O + Oxaloacetate in the cytosol. Oxaloacetate synthase, reversible (EC 2.3.3.1, 2.3.3.3, 4.1.3.7), encoded by KCE_RS0103045 or (KCE_RS0106180 or I6L88_RS02730).
- ATP + Oxaloacetate → ADP + CO2 + Phosphoenolpyruvate in the cytosol. phosphoenolpyruvate carboxykinase (EC 4.1.1.49), encoded by KCE_RS0106200.
- 2-Demethylmenaquinol 8 + Fumarate → 2-Demethylmenaquinone 8 + Succinate in the cytosol. fumarate reductase (EC 1.3.99.1), no gene assigned.
- Fumarate + Ubiquinol-8 → Ubiquinone-8 + Succinate in the cytosol. fumarate reductase (EC 1.3.99.1), no gene assigned.
- L-malate + NAD+ → CO2 + NADH + Pyruvate in the cytosol. malic enzyme (NAD) (EC 1.1.1.38), encoded by WP_019319571.1 or KCE_RS0100555.